A KEGG organism pathway
Organism: Klebsiella ornithinolytica B6 (Prokaryotes > Bacteria > Enterobacteria > Klebsiella)
The steps and any description are KEGG's general ones. This genome's genes are matched to them by orthology.

## Reaction sequence 1
1. Sulfate => Adenylyl sulfate. ATP + Sulfate <=> Diphosphate + Adenylyl sulfate (R00529, EC 2.7.7.4). Catalysed by sulfate adenylyltransferase subunit 1: cysN (RORB6_23740); sulfate adenylyltransferase subunit 2: RORB6_23735.
2. Adenylyl sulfate => 3'-Phosphoadenylyl sulfate. ATP + Adenylyl sulfate <=> ADP + 3'-Phosphoadenylyl sulfate (R00509, EC 2.7.1.25). Catalysed by adenylylsulfate kinase: RORB6_23745.
3. 3'-Phosphoadenylyl sulfate => Sulfite. Thioredoxin + 3'-Phosphoadenylyl sulfate <=> Thioredoxin disulfide + Sulfite + Adenosine 3',5'-bisphosphate (R02021, EC 1.8.4.8). Catalysed by phosphoadenosine phosphosulfate reductase: RORB6_23720.
4. Sulfite => Hydrogen sulfide. Hydrogen sulfide + 3 NADP+ + 3 H2O <=> Sulfite + 3 NADPH + 3 H+ (R00858, EC 1.8.1.2). Catalysed by sulfite reductase (NADPH) flavoprotein alpha-component: cysJ (RORB6_23710); sulfite reductase (NADPH) hemoprotein beta-component: RORB6_23715.

## Further reactions
- Hydrogen sulfide => L-Cysteine. O-Acetyl-L-serine + Hydrogen sulfide <=> L-Cysteine + Acetate (R00897, EC 2.5.1.47). Catalysed by cysteine synthase: RORB6_00685, RORB6_13175.

This pathway is Sulfur cycle - Klebsiella ornithinolytica B6.
KEGG pathway ror01320
Class: Pathway map

Sulfur is one of the six most common chemical elements CHNOPS that constitute living organisms. This map shows a biogeochemical cycle of sulfur compounds and how different microorganisms are responsible for chemical transformations under different environments including atmospheric, hydrospheric and lithospheric environments. Details of chemical reactions and responsible enzymes are shown in map00920 for Sulfur metabolism. Here chemical transformations are represented by KEGG modules, including sulfur reduction from elemental sulfur to hydrogen sulfide by sulfur-reducing bacteria and archaea, sulfide oxidation from hydrogen sulfide to elemental sulfur by sulfur-oxidizing phototrophs, sulfur oxidataion from thiosulfate to sulfate by sulfur-oxidizing chemotrophs, dissimilatory sulfate reduction by sulfate-reducing bacteria and archaea, and assimilatory sulfate reduction by both prokaryotes and eukaryotes excluding animals.

## Modules complete in this genome
- Cysteine biosynthesis, serine => cysteine (M00021)
- Assimilatory sulfate reduction, sulfate => H2S (M00176)
